Histidine metabolism in an organism or community that the file does not name
Subsystem of S48_minglc_871_04-11-2021 (andreas-wagner-uzh/community-assembly-2022), a genome-scale metabolic model of an organism or community that the file does not name. It holds 6 reactions.
The model file names no subsystems; reactions are grouped by the subsystem or pathway that their identifiers have in BiGG, VMH, KEGG or MetaCyc, so a group may be only a fragment of its pathway.

- H2O + 4-Imidazolone-5-propanoate => N-Formimino-L-glutamate in the cytosol. 4-imidazolone-5-propanoate amidohydrolase, no gene assigned.
- H2O + O2 + Histamine => NH3 + H2O2 + Imidazole acetaldehyde in the cytosol. 1H-Imidazole-4-ethanamine:oxygen oxidoreductase (deaminating), no gene assigned.
- H2O + NAD + Imidazole acetaldehyde => NADH + H+ + 4-Imidazoleacetate in the cytosol. Imidazole acetaldehyde:NAD+ oxidoreductase, no gene assigned.
- H2O + N-Formimino-L-aspartate => NH3 + N-Formyl-L-aspartate in the cytosol. N-Formimino-L-aspartate iminohydrolase, no gene assigned.
- H2O + Carnosine => ala-B + L-Histidine in the cytosol. Nalpha-(beta-alanyl)-L-histidine hydrolase, no gene assigned.
- H2O + N-Carbamyl-L-glutamate => CO2 + NH3 + L-Glutamate in the cytosol. rxn00188, no gene assigned.